Reactions with no subsystem in an organism or community that the file does not name (part 39 of 174)
Subsystem of irreversible_cochliobolus_maize_leaf_community (niazchebuet/mazie_CH), a genome-scale metabolic model of an organism or community that the file does not name. It holds 3767 reactions and 3447 genes.

996. MR00681[p]
   Malonyl-CoA + Hexadecanoyl-[Acp] -> 3-Oxo-Stearoyl-Acps + CO2 + CoA  (compartment p)
   Genes: GRMZM2G003190 or GRMZM2G012863 or GRMZM2G003190 or GRMZM2G168956 or GRMZM2G003190 or fae2 or GRMZM2G003190 or GRMZM2G111677 or GRMZM2G003190 or GRMZM5G854500 or GRMZM2G003190 or GRMZM2G151476 or GRMZM2G003190 or GRMZM2G152105 or GRMZM2G003190 or GRMZM2G104626 or GRMZM2G003190 or AC233893.1_FGP003 or GRMZM2G003190 or GRMZM2G036411 or GRMZM2G003190 or GRMZM2G060481 or GRMZM2G003190 or GRMZM2G393897 or GRMZM2G003190 or GRMZM2G108894 or GRMZM2G003190 or GRMZM2G072205 or GRMZM2G003190 or GRMZM2G135498 or GRMZM2G003190 or GRMZM2G168304 or GRMZM2G003190 or GRMZM2G160417 or GRMZM2G003190 or GRMZM2G156620 or GRMZM2G003190 or GRMZM2G477683 or GRMZM2G003190 or GRMZM2G007757 or GRMZM2G003190 or GRMZM2G569948 or GRMZM2G003190 or GRMZM5G894016 or GRMZM2G003190 or GRMZM2G003501 or GRMZM2G003190 or GRMZM2G062718 or GRMZM2G003190 or GRMZM2G409312 or GRMZM2G003190 or GRMZM2G022563 or GRMZM2G003190 or GRMZM2G124335 or GRMZM2G003190 or GRMZM2G445602 or GRMZM2G003190 or GRMZM2G164974 or GRMZM2G003190 or GRMZM2G149636 or GRMZM2G003190 or GRMZM2G003138 or GRMZM2G003190 or GRMZM2G063024 or GRMZM2G003190 or GRMZM2G380650 or GRMZM2G003190 or GRMZM2G167438 or GRMZM2G012863 or GRMZM2G168956 or GRMZM2G012863 or fae2 or GRMZM2G012863 or GRMZM2G111677 or GRMZM2G012863 or GRMZM5G854500 or GRMZM2G012863 or GRMZM2G151476 or GRMZM2G012863 or GRMZM2G152105 or GRMZM2G012863 or GRMZM2G104626 or GRMZM2G012863 or AC233893.1_FGP003 or GRMZM2G012863 or GRMZM2G036411 or GRMZM2G012863 or GRMZM2G060481 or GRMZM2G012863 or GRMZM2G393897 or GRMZM2G012863 or GRMZM2G108894 or GRMZM2G012863 or GRMZM2G072205 or GRMZM2G012863 or GRMZM2G135498 or GRMZM2G012863 or GRMZM2G168304 or GRMZM2G012863 or GRMZM2G160417 or GRMZM2G012863 or GRMZM2G156620 or GRMZM2G012863 or GRMZM2G477683 or GRMZM2G012863 or GRMZM2G007757 or GRMZM2G012863 or GRMZM2G569948 or GRMZM2G012863 or GRMZM5G894016 or GRMZM2G012863 or GRMZM2G003501 or GRMZM2G012863 or GRMZM2G062718 or GRMZM2G012863 or GRMZM2G409312 or GRMZM2G012863 or GRMZM2G022563 or GRMZM2G012863 or GRMZM2G124335 or GRMZM2G012863 or GRMZM2G445602 or GRMZM2G012863 or GRMZM2G164974 or GRMZM2G012863 or GRMZM2G149636 or GRMZM2G012863 or GRMZM2G003138 or GRMZM2G012863 or GRMZM2G063024 or GRMZM2G012863 or GRMZM2G380650 or GRMZM2G012863 or GRMZM2G167438 or GRMZM2G168956 or fae2 or GRMZM2G168956 or GRMZM2G111677 or GRMZM2G168956 or GRMZM5G854500 or GRMZM2G168956 or GRMZM2G151476 or GRMZM2G168956 or GRMZM2G152105 or GRMZM2G168956 or GRMZM2G104626 or GRMZM2G168956 or AC233893.1_FGP003 or GRMZM2G168956 or GRMZM2G036411 or GRMZM2G168956 or GRMZM2G060481 or GRMZM2G168956 or GRMZM2G393897 or GRMZM2G168956 or GRMZM2G108894 or GRMZM2G168956 or GRMZM2G072205 or GRMZM2G168956 or GRMZM2G135498 or GRMZM2G168956 or GRMZM2G168304 or GRMZM2G168956 or GRMZM2G160417 or GRMZM2G168956 or GRMZM2G156620 or GRMZM2G168956 or GRMZM2G477683 or GRMZM2G168956 or GRMZM2G007757 or GRMZM2G168956 or GRMZM2G569948 or GRMZM2G168956 or GRMZM5G894016 or GRMZM2G168956 or GRMZM2G003501 or GRMZM2G168956 or GRMZM2G062718 or GRMZM2G168956 or GRMZM2G409312 or GRMZM2G168956 or GRMZM2G022563 or GRMZM2G168956 or GRMZM2G124335 or GRMZM2G168956 or GRMZM2G445602 or GRMZM2G168956 or GRMZM2G164974 or GRMZM2G168956 or GRMZM2G149636 or GRMZM2G168956 or GRMZM2G003138 or GRMZM2G168956 or GRMZM2G063024 or GRMZM2G168956 or GRMZM2G380650 or GRMZM2G168956 or GRMZM2G167438 or fae2 or GRMZM2G111677 or fae2 or GRMZM5G854500 or fae2 or GRMZM2G151476 or fae2 or GRMZM2G152105 or fae2 or GRMZM2G104626 or fae2 or AC233893.1_FGP003 or fae2 or GRMZM2G036411 or fae2 or GRMZM2G060481 or fae2 or GRMZM2G393897 or fae2 or GRMZM2G108894 or fae2 or GRMZM2G072205 or fae2 or GRMZM2G135498 or fae2 or GRMZM2G168304 or fae2 or GRMZM2G160417 or fae2 or GRMZM2G156620 or fae2 or GRMZM2G477683 or fae2 or GRMZM2G007757 or fae2 or GRMZM2G569948 or fae2 or GRMZM5G894016 or fae2 or GRMZM2G003501 or fae2 or GRMZM2G062718 or fae2 or GRMZM2G409312 or fae2 or GRMZM2G022563 or fae2 or GRMZM2G124335 or fae2 or GRMZM2G445602 or fae2 or GRMZM2G164974 or fae2 or GRMZM2G149636 or fae2 or GRMZM2G003138 or fae2 or GRMZM2G063024 or fae2 or GRMZM2G380650 or fae2 or GRMZM2G167438 or GRMZM2G111677 or GRMZM5G854500 or GRMZM2G111677 or GRMZM2G151476 or GRMZM2G111677 or GRMZM2G152105 or GRMZM2G111677 or GRMZM2G104626 or GRMZM2G111677 or AC233893.1_FGP003 or GRMZM2G111677 or GRMZM2G036411 or GRMZM2G111677 or GRMZM2G060481 or GRMZM2G111677 or GRMZM2G393897 or GRMZM2G111677 or GRMZM2G108894 or GRMZM2G111677 or GRMZM2G072205 or GRMZM2G111677 or GRMZM2G135498 or GRMZM2G111677 or GRMZM2G168304 or GRMZM2G111677 or GRMZM2G160417 or GRMZM2G111677 or GRMZM2G156620 or GRMZM2G111677 or GRMZM2G477683 or GRMZM2G111677 or GRMZM2G007757 or GRMZM2G111677 or GRMZM2G569948 or GRMZM2G111677 or GRMZM5G894016 or GRMZM2G111677 or GRMZM2G003501 or GRMZM2G111677 or GRMZM2G062718 or GRMZM2G111677 or GRMZM2G409312 or GRMZM2G111677 or GRMZM2G022563 or GRMZM2G111677 or GRMZM2G124335 or GRMZM2G111677 or GRMZM2G445602 or GRMZM2G111677 or GRMZM2G164974 or GRMZM2G111677 or GRMZM2G149636 or GRMZM2G111677 or GRMZM2G003138 or GRMZM2G111677 or GRMZM2G063024 or GRMZM2G111677 or GRMZM2G380650 or GRMZM2G111677 or GRMZM2G167438 or GRMZM5G854500 or GRMZM2G151476 or GRMZM5G854500 or GRMZM2G152105 or GRMZM5G854500 or GRMZM2G104626 or GRMZM5G854500 or AC233893.1_FGP003 or GRMZM5G854500 or GRMZM2G036411 or GRMZM5G854500 or GRMZM2G060481 or GRMZM5G854500 or GRMZM2G393897 or GRMZM5G854500 or GRMZM2G108894 or GRMZM5G854500 or GRMZM2G072205 or GRMZM5G854500 or GRMZM2G135498 or GRMZM5G854500 or GRMZM2G168304 or GRMZM5G854500 or GRMZM2G160417 or GRMZM5G854500 or GRMZM2G156620 or GRMZM5G854500 or GRMZM2G477683 or GRMZM5G854500 or GRMZM2G007757 or GRMZM5G854500 or GRMZM2G569948 or GRMZM5G854500 or GRMZM5G894016 or GRMZM5G854500 or GRMZM2G003501 or GRMZM5G854500 or GRMZM2G062718 or GRMZM5G854500 or GRMZM2G409312 or GRMZM5G854500 or GRMZM2G022563 or GRMZM5G854500 or GRMZM2G124335 or GRMZM5G854500 or GRMZM2G445602 or GRMZM5G854500 or GRMZM2G164974 or GRMZM5G854500 or GRMZM2G149636 or GRMZM5G854500 or GRMZM2G003138 or GRMZM5G854500 or GRMZM2G063024 or GRMZM5G854500 or GRMZM2G380650 or GRMZM5G854500 or GRMZM2G167438 or GRMZM2G151476 or GRMZM2G152105 or GRMZM2G151476 or GRMZM2G104626 or GRMZM2G151476 or AC233893.1_FGP003 or GRMZM2G151476 or GRMZM2G036411 or GRMZM2G151476 or GRMZM2G060481 or GRMZM2G151476 or GRMZM2G393897 or GRMZM2G151476 or GRMZM2G108894 or GRMZM2G151476 or GRMZM2G072205 or GRMZM2G151476 or GRMZM2G135498 or GRMZM2G151476 or GRMZM2G168304 or GRMZM2G151476 or GRMZM2G160417 or GRMZM2G151476 or GRMZM2G156620 or GRMZM2G151476 or GRMZM2G477683 or GRMZM2G151476 or GRMZM2G007757 or GRMZM2G151476 or GRMZM2G569948 or GRMZM2G151476 or GRMZM5G894016 or GRMZM2G151476 or GRMZM2G003501 or GRMZM2G151476 or GRMZM2G062718 or GRMZM2G151476 or GRMZM2G409312 or GRMZM2G151476 or GRMZM2G022563 or GRMZM2G151476 or GRMZM2G124335 or GRMZM2G151476 or GRMZM2G445602 or GRMZM2G151476 or GRMZM2G164974 or GRMZM2G151476 or GRMZM2G149636 or GRMZM2G151476 or GRMZM2G003138 or GRMZM2G151476 or GRMZM2G063024 or GRMZM2G151476 or GRMZM2G380650 or GRMZM2G151476 or GRMZM2G167438 or GRMZM2G152105 or GRMZM2G104626 or GRMZM2G152105 or AC233893.1_FGP003 or GRMZM2G152105 or GRMZM2G036411 or GRMZM2G152105 or GRMZM2G060481 or GRMZM2G152105 or GRMZM2G393897 or GRMZM2G152105 or GRMZM2G108894 or GRMZM2G152105 or GRMZM2G072205 or GRMZM2G152105 or GRMZM2G135498 or GRMZM2G152105 or GRMZM2G168304 or GRMZM2G152105 or GRMZM2G160417 or GRMZM2G152105 or GRMZM2G156620 or GRMZM2G152105 or GRMZM2G477683 or GRMZM2G152105 or GRMZM2G007757 or GRMZM2G152105 or GRMZM2G569948 or GRMZM2G152105 or GRMZM5G894016 or GRMZM2G152105 or GRMZM2G003501 or GRMZM2G152105 or GRMZM2G062718 or GRMZM2G152105 or GRMZM2G409312 or GRMZM2G152105 or GRMZM2G022563 or GRMZM2G152105 or GRMZM2G124335 or GRMZM2G152105 or GRMZM2G445602 or GRMZM2G152105 or GRMZM2G164974 or GRMZM2G152105 or GRMZM2G149636 or GRMZM2G152105 or GRMZM2G003138 or GRMZM2G152105 or GRMZM2G063024 or GRMZM2G152105 or GRMZM2G380650 or GRMZM2G152105 or GRMZM2G167438 or GRMZM2G104626 or AC233893.1_FGP003 or GRMZM2G104626 or GRMZM2G036411 or GRMZM2G104626 or GRMZM2G060481 or GRMZM2G104626 or GRMZM2G393897 or GRMZM2G104626 or GRMZM2G108894 or GRMZM2G104626 or GRMZM2G072205 or GRMZM2G104626 or GRMZM2G135498 or GRMZM2G104626 or GRMZM2G168304 or GRMZM2G104626 or GRMZM2G160417 or GRMZM2G104626 or GRMZM2G156620 or GRMZM2G104626 or GRMZM2G477683 or GRMZM2G104626 or GRMZM2G007757 or GRMZM2G104626 or GRMZM2G569948 or GRMZM2G104626 or GRMZM5G894016 or GRMZM2G104626 or GRMZM2G003501 or GRMZM2G104626 or GRMZM2G062718 or GRMZM2G104626 or GRMZM2G409312 or GRMZM2G104626 or GRMZM2G022563 or GRMZM2G104626 or GRMZM2G124335 or GRMZM2G104626 or GRMZM2G445602 or GRMZM2G104626 or GRMZM2G164974 or GRMZM2G104626 or GRMZM2G149636 or GRMZM2G104626 or GRMZM2G003138 or GRMZM2G104626 or GRMZM2G063024 or GRMZM2G104626 or GRMZM2G380650 or GRMZM2G104626 or GRMZM2G167438 or AC233893.1_FGP003 or GRMZM2G036411 or AC233893.1_FGP003 or GRMZM2G060481 or AC233893.1_FGP003 or GRMZM2G393897 or AC233893.1_FGP003 or GRMZM2G108894 or AC233893.1_FGP003 or GRMZM2G072205 or AC233893.1_FGP003 or GRMZM2G135498 or AC233893.1_FGP003 or GRMZM2G168304 or AC233893.1_FGP003 or GRMZM2G160417 or AC233893.1_FGP003 or GRMZM2G156620 or AC233893.1_FGP003 or GRMZM2G477683 or AC233893.1_FGP003 or GRMZM2G007757 or AC233893.1_FGP003 or GRMZM2G569948 or AC233893.1_FGP003 or GRMZM5G894016 or AC233893.1_FGP003 or GRMZM2G003501 or AC233893.1_FGP003 or GRMZM2G062718 or AC233893.1_FGP003 or GRMZM2G409312 or AC233893.1_FGP003 or GRMZM2G022563 or AC233893.1_FGP003 or GRMZM2G124335 or AC233893.1_FGP003 or GRMZM2G445602 or AC233893.1_FGP003 or GRMZM2G164974 or AC233893.1_FGP003 or GRMZM2G149636 or AC233893.1_FGP003 or GRMZM2G003138 or AC233893.1_FGP003 or GRMZM2G063024 or AC233893.1_FGP003 or GRMZM2G380650 or AC233893.1_FGP003 or GRMZM2G167438 or GRMZM2G036411 or GRMZM2G060481 or GRMZM2G036411 or GRMZM2G393897 or GRMZM2G036411 or GRMZM2G108894 or GRMZM2G036411 or GRMZM2G072205 or GRMZM2G036411 or GRMZM2G135498 or GRMZM2G036411 or GRMZM2G168304 or GRMZM2G036411 or GRMZM2G160417 or GRMZM2G036411 or GRMZM2G156620 or GRMZM2G036411 or GRMZM2G477683 or GRMZM2G036411 or GRMZM2G007757 or GRMZM2G036411 or GRMZM2G569948 or GRMZM2G036411 or GRMZM5G894016 or GRMZM2G036411 or GRMZM2G003501 or GRMZM2G036411 or GRMZM2G062718 or GRMZM2G036411 or GRMZM2G409312 or GRMZM2G036411 or GRMZM2G022563 or GRMZM2G036411 or GRMZM2G124335 or GRMZM2G036411 or GRMZM2G445602 or GRMZM2G036411 or GRMZM2G164974 or GRMZM2G036411 or GRMZM2G149636 or GRMZM2G036411 or GRMZM2G003138 or GRMZM2G036411 or GRMZM2G063024 or GRMZM2G036411 or GRMZM2G380650 or GRMZM2G036411 or GRMZM2G167438 or GRMZM2G060481 or GRMZM2G393897 or GRMZM2G060481 or GRMZM2G108894 or GRMZM2G060481 or GRMZM2G072205 or GRMZM2G060481 or GRMZM2G135498 or GRMZM2G060481 or GRMZM2G168304 or GRMZM2G060481 or GRMZM2G160417 or GRMZM2G060481 or GRMZM2G156620 or GRMZM2G060481 or GRMZM2G477683 or GRMZM2G060481 or GRMZM2G007757 or GRMZM2G060481 or GRMZM2G569948 or GRMZM2G060481 or GRMZM5G894016 or GRMZM2G060481 or GRMZM2G003501 or GRMZM2G060481 or GRMZM2G062718 or GRMZM2G060481 or GRMZM2G409312 or GRMZM2G060481 or GRMZM2G022563 or GRMZM2G060481 or GRMZM2G124335 or GRMZM2G060481 or GRMZM2G445602 or GRMZM2G060481 or GRMZM2G164974 or GRMZM2G060481 or GRMZM2G149636 or GRMZM2G060481 or GRMZM2G003138 or GRMZM2G060481 or GRMZM2G063024 or GRMZM2G060481 or GRMZM2G380650 or GRMZM2G060481 or GRMZM2G167438 or GRMZM2G393897 or GRMZM2G108894 or GRMZM2G393897 or GRMZM2G072205 or GRMZM2G393897 or GRMZM2G135498 or GRMZM2G393897 or GRMZM2G168304 or GRMZM2G393897 or GRMZM2G160417 or GRMZM2G393897 or GRMZM2G156620 or GRMZM2G393897 or GRMZM2G477683 or GRMZM2G393897 or GRMZM2G007757 or GRMZM2G393897 or GRMZM2G569948 or GRMZM2G393897 or GRMZM5G894016 or GRMZM2G393897 or GRMZM2G003501 or GRMZM2G393897 or GRMZM2G062718 or GRMZM2G393897 or GRMZM2G409312 or GRMZM2G393897 or GRMZM2G022563 or GRMZM2G393897 or GRMZM2G124335 or GRMZM2G393897 or GRMZM2G445602 or GRMZM2G393897 or GRMZM2G164974 or GRMZM2G393897 or GRMZM2G149636 or GRMZM2G393897 or GRMZM2G003138 or GRMZM2G393897 or GRMZM2G063024 or GRMZM2G393897 or GRMZM2G380650 or GRMZM2G393897 or GRMZM2G167438 or GRMZM2G108894 or GRMZM2G072205 or GRMZM2G108894 or GRMZM2G135498 or GRMZM2G108894 or GRMZM2G168304 or GRMZM2G108894 or GRMZM2G160417 or GRMZM2G108894 or GRMZM2G156620 or GRMZM2G108894 or GRMZM2G477683 or GRMZM2G108894 or GRMZM2G007757 or GRMZM2G108894 or GRMZM2G569948 or GRMZM2G108894 or GRMZM5G894016 or GRMZM2G108894 or GRMZM2G003501 or GRMZM2G108894 or GRMZM2G062718 or GRMZM2G108894 or GRMZM2G409312 or GRMZM2G108894 or GRMZM2G022563 or GRMZM2G108894 or GRMZM2G124335 or GRMZM2G108894 or GRMZM2G445602 or GRMZM2G108894 or GRMZM2G164974 or GRMZM2G108894 or GRMZM2G149636 or GRMZM2G108894 or GRMZM2G003138 or GRMZM2G108894 or GRMZM2G063024 or GRMZM2G108894 or GRMZM2G380650 or GRMZM2G108894 or GRMZM2G167438 or GRMZM2G072205 or GRMZM2G135498 or GRMZM2G072205 or GRMZM2G168304 or GRMZM2G072205 or GRMZM2G160417 or GRMZM2G072205 or GRMZM2G156620 or GRMZM2G072205 or GRMZM2G477683 or GRMZM2G072205 or GRMZM2G007757 or GRMZM2G072205 or GRMZM2G569948 or GRMZM2G072205 or GRMZM5G894016 or GRMZM2G072205 or GRMZM2G003501 or GRMZM2G072205 or GRMZM2G062718 or GRMZM2G072205 or GRMZM2G409312 or GRMZM2G072205 or GRMZM2G022563 or GRMZM2G072205 or GRMZM2G124335 or GRMZM2G072205 or GRMZM2G445602 or GRMZM2G072205 or GRMZM2G164974 or GRMZM2G072205 or GRMZM2G149636 or GRMZM2G072205 or GRMZM2G003138 or GRMZM2G072205 or GRMZM2G063024 or GRMZM2G072205 or GRMZM2G380650 or GRMZM2G072205 or GRMZM2G167438 or GRMZM2G135498 or GRMZM2G168304 or GRMZM2G135498 or GRMZM2G160417 or GRMZM2G135498 or GRMZM2G156620 or GRMZM2G135498 or GRMZM2G477683 or GRMZM2G135498 or GRMZM2G007757 or GRMZM2G135498 or GRMZM2G569948 or GRMZM2G135498 or GRMZM5G894016 or GRMZM2G135498 or GRMZM2G003501 or GRMZM2G135498 or GRMZM2G062718 or GRMZM2G135498 or GRMZM2G409312 or GRMZM2G135498 or GRMZM2G022563 or GRMZM2G135498 or GRMZM2G124335 or GRMZM2G135498 or GRMZM2G445602 or GRMZM2G135498 or GRMZM2G164974 or GRMZM2G135498 or GRMZM2G149636 or GRMZM2G135498 or GRMZM2G003138 or GRMZM2G135498 or GRMZM2G063024 or GRMZM2G135498 or GRMZM2G380650 or GRMZM2G135498 or GRMZM2G167438 or GRMZM2G168304 or GRMZM2G160417 or GRMZM2G168304 or GRMZM2G156620 or GRMZM2G168304 or GRMZM2G477683 or GRMZM2G168304 or GRMZM2G007757 or GRMZM2G168304 or GRMZM2G569948 or GRMZM2G168304 or GRMZM5G894016 or GRMZM2G168304 or GRMZM2G003501 or GRMZM2G168304 or GRMZM2G062718 or GRMZM2G168304 or GRMZM2G409312 or GRMZM2G168304 or GRMZM2G022563 or GRMZM2G168304 or GRMZM2G124335 or GRMZM2G168304 or GRMZM2G445602 or GRMZM2G168304 or GRMZM2G164974 or GRMZM2G168304 or GRMZM2G149636 or GRMZM2G168304 or GRMZM2G003138 or GRMZM2G168304 or GRMZM2G063024 or GRMZM2G168304 or GRMZM2G380650 or GRMZM2G168304 or GRMZM2G167438 or GRMZM2G160417 or GRMZM2G156620 or GRMZM2G160417 or GRMZM2G477683 or GRMZM2G160417 or GRMZM2G007757 or GRMZM2G160417 or GRMZM2G569948 or GRMZM2G160417 or GRMZM5G894016 or GRMZM2G160417 or GRMZM2G003501 or GRMZM2G160417 or GRMZM2G062718 or GRMZM2G160417 or GRMZM2G409312 or GRMZM2G160417 or GRMZM2G022563 or GRMZM2G160417 or GRMZM2G124335 or GRMZM2G160417 or GRMZM2G445602 or GRMZM2G160417 or GRMZM2G164974 or GRMZM2G160417 or GRMZM2G149636 or GRMZM2G160417 or GRMZM2G003138 or GRMZM2G160417 or GRMZM2G063024 or GRMZM2G160417 or GRMZM2G380650 or GRMZM2G160417 or GRMZM2G167438 or GRMZM2G156620 or GRMZM2G477683 or GRMZM2G156620 or GRMZM2G007757 or GRMZM2G156620 or GRMZM2G569948 or GRMZM2G156620 or GRMZM5G894016 or GRMZM2G156620 or GRMZM2G003501 or GRMZM2G156620 or GRMZM2G062718 or GRMZM2G156620 or GRMZM2G409312 or GRMZM2G156620 or GRMZM2G022563 or GRMZM2G156620 or GRMZM2G124335 or GRMZM2G156620 or GRMZM2G445602 or GRMZM2G156620 or GRMZM2G164974 or GRMZM2G156620 or GRMZM2G149636 or GRMZM2G156620 or GRMZM2G003138 or GRMZM2G156620 or GRMZM2G063024 or GRMZM2G156620 or GRMZM2G380650 or GRMZM2G156620 or GRMZM2G167438 or GRMZM2G477683 or GRMZM2G007757 or GRMZM2G477683 or GRMZM2G569948 or GRMZM2G477683 or GRMZM5G894016 or GRMZM2G477683 or GRMZM2G003501 or GRMZM2G477683 or GRMZM2G062718 or GRMZM2G477683 or GRMZM2G409312 or GRMZM2G477683 or GRMZM2G022563 or GRMZM2G477683 or GRMZM2G124335 or GRMZM2G477683 or GRMZM2G445602 or GRMZM2G477683 or GRMZM2G164974 or GRMZM2G477683 or GRMZM2G149636 or GRMZM2G477683 or GRMZM2G003138 or GRMZM2G477683 or GRMZM2G063024 or GRMZM2G477683 or GRMZM2G380650 or GRMZM2G477683 or GRMZM2G167438 or GRMZM2G007757 or GRMZM2G569948 or GRMZM2G007757 or GRMZM5G894016 or GRMZM2G007757 or GRMZM2G003501 or GRMZM2G007757 or GRMZM2G062718 or GRMZM2G007757 or GRMZM2G409312 or GRMZM2G007757 or GRMZM2G022563 or GRMZM2G007757 or GRMZM2G124335 or GRMZM2G007757 or GRMZM2G445602 or GRMZM2G007757 or GRMZM2G164974 or GRMZM2G007757 or GRMZM2G149636 or GRMZM2G007757 or GRMZM2G003138 or GRMZM2G007757 or GRMZM2G063024 or GRMZM2G007757 or GRMZM2G380650 or GRMZM2G007757 or GRMZM2G167438 or GRMZM2G569948 or GRMZM5G894016 or GRMZM2G569948 or GRMZM2G003501 or GRMZM2G569948 or GRMZM2G062718 or GRMZM2G569948 or GRMZM2G409312 or GRMZM2G569948 or GRMZM2G022563 or GRMZM2G569948 or GRMZM2G124335 or GRMZM2G569948 or GRMZM2G445602 or GRMZM2G569948 or GRMZM2G164974 or GRMZM2G569948 or GRMZM2G149636 or GRMZM2G569948 or GRMZM2G003138 or GRMZM2G569948 or GRMZM2G063024 or GRMZM2G569948 or GRMZM2G380650 or GRMZM2G569948 or GRMZM2G167438 or GRMZM5G894016 or GRMZM2G003501 or GRMZM5G894016 or GRMZM2G062718 or GRMZM5G894016 or GRMZM2G409312 or GRMZM5G894016 or GRMZM2G022563 or GRMZM5G894016 or GRMZM2G124335 or GRMZM5G894016 or GRMZM2G445602 or GRMZM5G894016 or GRMZM2G164974 or GRMZM5G894016 or GRMZM2G149636 or GRMZM5G894016 or GRMZM2G003138 or GRMZM5G894016 or GRMZM2G063024 or GRMZM5G894016 or GRMZM2G380650 or GRMZM5G894016 or GRMZM2G167438 or GRMZM2G003501 or GRMZM2G062718 or GRMZM2G003501 or GRMZM2G409312 or GRMZM2G003501 or GRMZM2G022563 or GRMZM2G003501 or GRMZM2G124335 or GRMZM2G003501 or GRMZM2G445602 or GRMZM2G003501 or GRMZM2G164974 or GRMZM2G003501 or GRMZM2G149636 or GRMZM2G003501 or GRMZM2G003138 or GRMZM2G003501 or GRMZM2G063024 or GRMZM2G003501 or GRMZM2G380650 or GRMZM2G003501 or GRMZM2G167438 or GRMZM2G062718 or GRMZM2G409312 or GRMZM2G062718 or GRMZM2G022563 or GRMZM2G062718 or GRMZM2G124335 or GRMZM2G062718 or GRMZM2G445602 or GRMZM2G062718 or GRMZM2G164974 or GRMZM2G062718 or GRMZM2G149636 or GRMZM2G062718 or GRMZM2G003138 or GRMZM2G062718 or GRMZM2G063024 or GRMZM2G062718 or GRMZM2G380650 or GRMZM2G062718 or GRMZM2G167438 or GRMZM2G409312 or GRMZM2G022563 or GRMZM2G409312 or GRMZM2G124335 or GRMZM2G409312 or GRMZM2G445602 or GRMZM2G409312 or GRMZM2G164974 or GRMZM2G409312 or GRMZM2G149636 or GRMZM2G409312 or GRMZM2G003138 or GRMZM2G409312 or GRMZM2G063024 or GRMZM2G409312 or GRMZM2G380650 or GRMZM2G409312 or GRMZM2G167438 or GRMZM2G022563 or GRMZM2G124335 or GRMZM2G022563 or GRMZM2G445602 or GRMZM2G022563 or GRMZM2G164974 or GRMZM2G022563 or GRMZM2G149636 or GRMZM2G022563 or GRMZM2G003138 or GRMZM2G022563 or GRMZM2G063024 or GRMZM2G022563 or GRMZM2G380650 or GRMZM2G022563 or GRMZM2G167438 or GRMZM2G124335 or GRMZM2G445602 or GRMZM2G124335 or GRMZM2G164974 or GRMZM2G124335 or GRMZM2G149636 or GRMZM2G124335 or GRMZM2G003138 or GRMZM2G124335 or GRMZM2G063024 or GRMZM2G124335 or GRMZM2G380650 or GRMZM2G124335 or GRMZM2G167438 or GRMZM2G445602 or GRMZM2G164974 or GRMZM2G445602 or GRMZM2G149636 or GRMZM2G445602 or GRMZM2G003138 or GRMZM2G445602 or GRMZM2G063024 or GRMZM2G445602 or GRMZM2G380650 or GRMZM2G445602 or GRMZM2G167438 or GRMZM2G164974 or GRMZM2G149636 or GRMZM2G164974 or GRMZM2G003138 or GRMZM2G164974 or GRMZM2G063024 or GRMZM2G164974 or GRMZM2G380650 or GRMZM2G164974 or GRMZM2G167438 or GRMZM2G149636 or GRMZM2G003138 or GRMZM2G149636 or GRMZM2G063024 or GRMZM2G149636 or GRMZM2G380650 or GRMZM2G149636 or GRMZM2G167438 or GRMZM2G003138 or GRMZM2G063024 or GRMZM2G003138 or GRMZM2G380650 or GRMZM2G003138 or GRMZM2G167438 or GRMZM2G063024 or GRMZM2G380650 or GRMZM2G063024 or GRMZM2G167438 or GRMZM2G380650 or GRMZM2G167438

997. MR00122[q]
   Biotin + Bccp-Monomers + ATP -> Bccp-Biotin-Monomers + Diphosphate + AMP  (q)
   Genes: GRMZM2G032280

998. MR00942[q]
   2 Bccp-Biotin-Monomers -> Bccp-Dimers  (q)

999. MR00138[c]
   (S)-Dihydroorotate + Etr-Quinones -> Orotate + Etr-Quinols  (cytosol)
   Genes: GRMZM2G043776 or GRMZM2G181505 or GRMZM2G043776 or AC204690.4_FGP005 or GRMZM2G181505 or AC204690.4_FGP005

1000. MR00138[d]
   (S)-Dihydroorotate + Etr-Quinones -> Orotate + Etr-Quinols  (d)
   Genes: GRMZM2G043776 or GRMZM2G181505 or GRMZM2G043776 or AC204690.4_FGP005 or GRMZM2G181505 or AC204690.4_FGP005

1001. MR00155[n]
   10-Formyl-Thf + 10 Glt + 10 ATP -> Formyl-Thf-Glu-N + 10 ADP + 10 Orthophosphate  (nucleus)
   Genes: GRMZM2G009070

1002. (fwd) (MR00470[n]_FWD)
   Formyl-Thf-Glu-N + ADP + Orthophosphate -> Tetrahydrofolyl-[Glu](N) + Carboxyl-Group + ATP  (nucleus)
   Genes: GRMZM2G150485 or GRMZM5G824944 or GRMZM2G150485 or AC233922.1_FGP005 or GRMZM2G150485 or GRMZM2G130790 or GRMZM5G824944 or AC233922.1_FGP005 or GRMZM5G824944 or GRMZM2G130790 or AC233922.1_FGP005 or GRMZM2G130790

1003. (rev) (MR00470[n]_REV)
   Tetrahydrofolyl-[Glu](N) + Carboxyl-Group + ATP -> Formyl-Thf-Glu-N + ADP + Orthophosphate  (nucleus)
   Genes: GRMZM2G150485 or GRMZM5G824944 or GRMZM2G150485 or AC233922.1_FGP005 or GRMZM2G150485 or GRMZM2G130790 or GRMZM5G824944 or AC233922.1_FGP005 or GRMZM5G824944 or GRMZM2G130790 or AC233922.1_FGP005 or GRMZM2G130790

1004. (fwd) (R09094[n]_FWD)
   Carboxyl-Group -> CO2  (nucleus)

1005. MR00167[c]
   Gln-tRNAs + ATP + Gln + H+ -> Charged-Gln-tRNAs + Diphosphate + AMP  (cytosol)
   Genes: GRMZM2G032049 or GRMZM2G048012

1006. MR00167[m]
   Gln + Gln-tRNAs + H+ + ATP -> Charged-Gln-tRNAs + AMP + Diphosphate  (mitochondrion)
   Genes: GRMZM2G032049 or GRMZM2G048012

1007. MR00167[p]
   Gln + Gln-tRNAs + H+ + ATP -> Charged-Gln-tRNAs + Diphosphate + AMP  (compartment p)
   Genes: GRMZM2G032049 or GRMZM2G048012

1008. MR00167[d]
   Gln-tRNAs + ATP + Gln + H+ -> Diphosphate + AMP + Charged-Gln-tRNAs  (d)
   Genes: GRMZM2G032049 or GRMZM2G048012

1009. MR00167[n]
   Gln + Gln-tRNAs + H+ + ATP -> Charged-Gln-tRNAs + AMP + Diphosphate  (nucleus)
   Genes: GRMZM2G032049 or GRMZM2G048012

1010. MR00167[q]
   Gln + Gln-tRNAs + H+ + ATP -> Charged-Gln-tRNAs + Diphosphate + AMP  (q)
   Genes: GRMZM2G032049 or GRMZM2G048012

1011. MR00176[p]
   (9Z,11E)-(13S)-13-Hydroperoxyoctadeca-9,11-Dienoic Acid -> Hexanal + 12-Oxo-9(Z)-Dodecenoic Acid  (compartment p)

1012. MR00176[q]
   (9Z,11E)-(13S)-13-Hydroperoxyoctadeca-9,11-Dienoic Acid -> Hexanal + 12-Oxo-9(Z)-Dodecenoic Acid  (q)

1013. MR00186[m]
   2-Methylpropanoyl-CoA + FAD + H+ -> 2-Methylprop-2-Enoyl-CoA + FADH2  (mitochondrion)
   Genes: GRMZM2G052630 or GRMZM2G381051

1014. MR00186[n]
   2-Methylpropanoyl-CoA + FAD + H+ -> 2-Methylprop-2-Enoyl-CoA + FADH2  (nucleus)
   Genes: GRMZM2G052630 or GRMZM2G381051

1015. MR00188[c]
   Homo-Cys + S-Methyl-L-Methionine -> 2 L-Methionine + H+  (cytosol)
   Genes: GRMZM2G149988 or AC233893.1_FGP001 or GRMZM2G149988 or GRMZM2G152470 or GRMZM2G149988 or GRMZM2G039166 or GRMZM2G149988 or GRMZM2G117240 or AC233893.1_FGP001 or GRMZM2G152470 or AC233893.1_FGP001 or GRMZM2G039166 or AC233893.1_FGP001 or GRMZM2G117240 or GRMZM2G152470 or GRMZM2G039166 or GRMZM2G152470 or GRMZM2G117240 or GRMZM2G039166 or GRMZM2G117240

1016. MR00187[c]
   Met-tRNAs + ATP + L-Methionine + H+ -> Charged-Met-tRNAs + Diphosphate + AMP  (cytosol)
   Genes: GRMZM2G438602 or GRMZM2G106974 or GRMZM2G438602 or GRMZM2G021170 or GRMZM2G438602 or GRMZM2G348666 or GRMZM2G438602 or GRMZM2G143450 or GRMZM2G438602 or GRMZM2G566786 or GRMZM2G438602 or GRMZM5G858471 or GRMZM2G438602 or GRMZM2G158627 or GRMZM2G438602 or GRMZM2G013773 or GRMZM2G438602 or GRMZM2G166713 or GRMZM2G438602 or GRMZM2G117870 or GRMZM2G438602 or GRMZM5G871297 or GRMZM2G438602 or GRMZM2G029055 or GRMZM2G438602 or GRMZM2G099628 or GRMZM2G106974 or GRMZM2G021170 or GRMZM2G106974 or GRMZM2G348666 or GRMZM2G106974 or GRMZM2G143450 or GRMZM2G106974 or GRMZM2G566786 or GRMZM2G106974 or GRMZM5G858471 or GRMZM2G106974 or GRMZM2G158627 or GRMZM2G106974 or GRMZM2G013773 or GRMZM2G106974 or GRMZM2G166713 or GRMZM2G106974 or GRMZM2G117870 or GRMZM2G106974 or GRMZM5G871297 or GRMZM2G106974 or GRMZM2G029055 or GRMZM2G106974 or GRMZM2G099628 or GRMZM2G021170 or GRMZM2G348666 or GRMZM2G021170 or GRMZM2G143450 or GRMZM2G021170 or GRMZM2G566786 or GRMZM2G021170 or GRMZM5G858471 or GRMZM2G021170 or GRMZM2G158627 or GRMZM2G021170 or GRMZM2G013773 or GRMZM2G021170 or GRMZM2G166713 or GRMZM2G021170 or GRMZM2G117870 or GRMZM2G021170 or GRMZM5G871297 or GRMZM2G021170 or GRMZM2G029055 or GRMZM2G021170 or GRMZM2G099628 or GRMZM2G348666 or GRMZM2G143450 or GRMZM2G348666 or GRMZM2G566786 or GRMZM2G348666 or GRMZM5G858471 or GRMZM2G348666 or GRMZM2G158627 or GRMZM2G348666 or GRMZM2G013773 or GRMZM2G348666 or GRMZM2G166713 or GRMZM2G348666 or GRMZM2G117870 or GRMZM2G348666 or GRMZM5G871297 or GRMZM2G348666 or GRMZM2G029055 or GRMZM2G348666 or GRMZM2G099628 or GRMZM2G143450 or GRMZM2G566786 or GRMZM2G143450 or GRMZM5G858471 or GRMZM2G143450 or GRMZM2G158627 or GRMZM2G143450 or GRMZM2G013773 or GRMZM2G143450 or GRMZM2G166713 or GRMZM2G143450 or GRMZM2G117870 or GRMZM2G143450 or GRMZM5G871297 or GRMZM2G143450 or GRMZM2G029055 or GRMZM2G143450 or GRMZM2G099628 or GRMZM2G566786 or GRMZM5G858471 or GRMZM2G566786 or GRMZM2G158627 or GRMZM2G566786 or GRMZM2G013773 or GRMZM2G566786 or GRMZM2G166713 or GRMZM2G566786 or GRMZM2G117870 or GRMZM2G566786 or GRMZM5G871297 or GRMZM2G566786 or GRMZM2G029055 or GRMZM2G566786 or GRMZM2G099628 or GRMZM5G858471 or GRMZM2G158627 or GRMZM5G858471 or GRMZM2G013773 or GRMZM5G858471 or GRMZM2G166713 or GRMZM5G858471 or GRMZM2G117870 or GRMZM5G858471 or GRMZM5G871297 or GRMZM5G858471 or GRMZM2G029055 or GRMZM5G858471 or GRMZM2G099628 or GRMZM2G158627 or GRMZM2G013773 or GRMZM2G158627 or GRMZM2G166713 or GRMZM2G158627 or GRMZM2G117870 or GRMZM2G158627 or GRMZM5G871297 or GRMZM2G158627 or GRMZM2G029055 or GRMZM2G158627 or GRMZM2G099628 or GRMZM2G013773 or GRMZM2G166713 or GRMZM2G013773 or GRMZM2G117870 or GRMZM2G013773 or GRMZM5G871297 or GRMZM2G013773 or GRMZM2G029055 or GRMZM2G013773 or GRMZM2G099628 or GRMZM2G166713 or GRMZM2G117870 or GRMZM2G166713 or GRMZM5G871297 or GRMZM2G166713 or GRMZM2G029055 or GRMZM2G166713 or GRMZM2G099628 or GRMZM2G117870 or GRMZM5G871297 or GRMZM2G117870 or GRMZM2G029055 or GRMZM2G117870 or GRMZM2G099628 or GRMZM5G871297 or GRMZM2G029055 or GRMZM5G871297 or GRMZM2G099628 or GRMZM2G029055 or GRMZM2G099628

1017. (rev) (MR00256[c]_REV)
   Ribonuc-Tri-P-Reductases-Active + 5'-Deoxyadenosine + L-Methionine -> Ribonuc-Tri-P-Reductases-Inactive + S-Adenosyl-L-Methionine  (cytosol)
   Genes: GRMZM2G143253

1018. MR00019[c]
   phosphatidyl-N-methylethanolamine + S-Adenosyl-L-Methionine -> H+ + phosphatidyl-N-dimethylethanolamine + Adenosyl-Homo-Cys  (cytosol)
   Genes: GRMZM2G034697

1019. (rev) (MR00015[c]_REV)
   Adenosyl-Homo-Cys + Protein-C-Terminal-S-Farnesyl-L-Cysteine -> S-Adenosyl-L-Methionine + Protein-C-Terminal-S-Etc-Cysteine  (cytosol)
   Genes: GRMZM2G004320

1020. MR00238[c]
   S-Adenosyl-L-Methionine -> Methane + Adenosyl-Homo-Cys  (cytosol)

1021. (rev) (MR00016[c]_REV)
   Rubisco-N6-Methyl-L-Lysine + Adenosyl-Homo-Cys -> Rubosco-Lysine + S-Adenosyl-L-Methionine  (cytosol)
   Genes: GRMZM2G418752 or GRMZM2G077258

1022. MR00413[c]
   1-4-Alpha-D-Galacturonosyl + S-Adenosyl-L-Methionine -> Methylesterified-Homogalacturonan + Adenosyl-Homo-Cys  (cytosol)

1023. (rev) (MR00017[c]_REV)
   tRNA Containing 5-Methylaminomethyl-2-Thiouridylate + Adenosyl-Homo-Cys -> tRNA + S-Adenosyl-L-Methionine  (cytosol)
   Genes: GRMZM2G136283 or GRMZM2G119933

1024. MR00513[c]
   Demethylated-Methyl-Acceptors + S-Adenosyl-L-Methionine -> Methylated-Methyl-Acceptors + Adenosyl-Homo-Cys  (cytosol)

1025. (rev) (MR00020[c]_REV)
   Protein-L-Beta-Isospartate-Methyl-Esters + Adenosyl-Homo-Cys -> Protein-L-Beta-Isoaspartates + S-Adenosyl-L-Methionine  (cytosol)
   Genes: GRMZM2G431021 or GRMZM2G423027 or GRMZM2G431021 or GRMZM2G100315 or GRMZM2G423027 or GRMZM2G100315

1026. MR00710[c]
   Tomentin + S-Adenosyl-L-Methionine -> Chrysosplenol C + Adenosyl-Homo-Cys + H+  (cytosol)

1027. (rev) (MR00114[c]_REV)
   A-Methylated-Amine + Adenosyl-Homo-Cys -> All-Amines + S-Adenosyl-L-Methionine  (cytosol)
   Genes: ss1 or GRMZM2G140179 or ss1 or GRMZM2G043980 or ss1 or GRMZM2G092497 or ss1 or GRMZM2G113400 or ss1 or GRMZM2G000124 or ss1 or GRMZM2G340447 or ss1 or GRMZM2G111224 or ss1 or GRMZM2G434696 or ss1 or GRMZM2G113640 or ss1 or GRMZM2G099630 or ss1 or GRMZM2G149865 or ss1 or GRMZM2G454789 or ss1 or GRMZM2G158170 or ss1 or GRMZM2G137366 or ss1 or GRMZM2G180458 or ss1 or GRMZM2G145008 or ss1 or GRMZM2G524711 or ss1 or GRMZM2G074208 or ss1 or GRMZM5G846399 or ss1 or GRMZM2G116526 or ss1 or GRMZM2G016546 or GRMZM2G140179 or GRMZM2G043980 or GRMZM2G140179 or GRMZM2G092497 or GRMZM2G140179 or GRMZM2G113400 or GRMZM2G140179 or GRMZM2G000124 or GRMZM2G140179 or GRMZM2G340447 or GRMZM2G140179 or GRMZM2G111224 or GRMZM2G140179 or GRMZM2G434696 or GRMZM2G140179 or GRMZM2G113640 or GRMZM2G140179 or GRMZM2G099630 or GRMZM2G140179 or GRMZM2G149865 or GRMZM2G140179 or GRMZM2G454789 or GRMZM2G140179 or GRMZM2G158170 or GRMZM2G140179 or GRMZM2G137366 or GRMZM2G140179 or GRMZM2G180458 or GRMZM2G140179 or GRMZM2G145008 or GRMZM2G140179 or GRMZM2G524711 or GRMZM2G140179 or GRMZM2G074208 or GRMZM2G140179 or GRMZM5G846399 or GRMZM2G140179 or GRMZM2G116526 or GRMZM2G140179 or GRMZM2G016546 or GRMZM2G043980 or GRMZM2G092497 or GRMZM2G043980 or GRMZM2G113400 or GRMZM2G043980 or GRMZM2G000124 or GRMZM2G043980 or GRMZM2G340447 or GRMZM2G043980 or GRMZM2G111224 or GRMZM2G043980 or GRMZM2G434696 or GRMZM2G043980 or GRMZM2G113640 or GRMZM2G043980 or GRMZM2G099630 or GRMZM2G043980 or GRMZM2G149865 or GRMZM2G043980 or GRMZM2G454789 or GRMZM2G043980 or GRMZM2G158170 or GRMZM2G043980 or GRMZM2G137366 or GRMZM2G043980 or GRMZM2G180458 or GRMZM2G043980 or GRMZM2G145008 or GRMZM2G043980 or GRMZM2G524711 or GRMZM2G043980 or GRMZM2G074208 or GRMZM2G043980 or GRMZM5G846399 or GRMZM2G043980 or GRMZM2G116526 or GRMZM2G043980 or GRMZM2G016546 or GRMZM2G092497 or GRMZM2G113400 or GRMZM2G092497 or GRMZM2G000124 or GRMZM2G092497 or GRMZM2G340447 or GRMZM2G092497 or GRMZM2G111224 or GRMZM2G092497 or GRMZM2G434696 or GRMZM2G092497 or GRMZM2G113640 or GRMZM2G092497 or GRMZM2G099630 or GRMZM2G092497 or GRMZM2G149865 or GRMZM2G092497 or GRMZM2G454789 or GRMZM2G092497 or GRMZM2G158170 or GRMZM2G092497 or GRMZM2G137366 or GRMZM2G092497 or GRMZM2G180458 or GRMZM2G092497 or GRMZM2G145008 or GRMZM2G092497 or GRMZM2G524711 or GRMZM2G092497 or GRMZM2G074208 or GRMZM2G092497 or GRMZM5G846399 or GRMZM2G092497 or GRMZM2G116526 or GRMZM2G092497 or GRMZM2G016546 or GRMZM2G113400 or GRMZM2G000124 or GRMZM2G113400 or GRMZM2G340447 or GRMZM2G113400 or GRMZM2G111224 or GRMZM2G113400 or GRMZM2G434696 or GRMZM2G113400 or GRMZM2G113640 or GRMZM2G113400 or GRMZM2G099630 or GRMZM2G113400 or GRMZM2G149865 or GRMZM2G113400 or GRMZM2G454789 or GRMZM2G113400 or GRMZM2G158170 or GRMZM2G113400 or GRMZM2G137366 or GRMZM2G113400 or GRMZM2G180458 or GRMZM2G113400 or GRMZM2G145008 or GRMZM2G113400 or GRMZM2G524711 or GRMZM2G113400 or GRMZM2G074208 or GRMZM2G113400 or GRMZM5G846399 or GRMZM2G113400 or GRMZM2G116526 or GRMZM2G113400 or GRMZM2G016546 or GRMZM2G000124 or GRMZM2G340447 or GRMZM2G000124 or GRMZM2G111224 or GRMZM2G000124 or GRMZM2G434696 or GRMZM2G000124 or GRMZM2G113640 or GRMZM2G000124 or GRMZM2G099630 or GRMZM2G000124 or GRMZM2G149865 or GRMZM2G000124 or GRMZM2G454789 or GRMZM2G000124 or GRMZM2G158170 or GRMZM2G000124 or GRMZM2G137366 or GRMZM2G000124 or GRMZM2G180458 or GRMZM2G000124 or GRMZM2G145008 or GRMZM2G000124 or GRMZM2G524711 or GRMZM2G000124 or GRMZM2G074208 or GRMZM2G000124 or GRMZM5G846399 or GRMZM2G000124 or GRMZM2G116526 or GRMZM2G000124 or GRMZM2G016546 or GRMZM2G340447 or GRMZM2G111224 or GRMZM2G340447 or GRMZM2G434696 or GRMZM2G340447 or GRMZM2G113640 or GRMZM2G340447 or GRMZM2G099630 or GRMZM2G340447 or GRMZM2G149865 or GRMZM2G340447 or GRMZM2G454789 or GRMZM2G340447 or GRMZM2G158170 or GRMZM2G340447 or GRMZM2G137366 or GRMZM2G340447 or GRMZM2G180458 or GRMZM2G340447 or GRMZM2G145008 or GRMZM2G340447 or GRMZM2G524711 or GRMZM2G340447 or GRMZM2G074208 or GRMZM2G340447 or GRMZM5G846399 or GRMZM2G340447 or GRMZM2G116526 or GRMZM2G340447 or GRMZM2G016546 or GRMZM2G111224 or GRMZM2G434696 or GRMZM2G111224 or GRMZM2G113640 or GRMZM2G111224 or GRMZM2G099630 or GRMZM2G111224 or GRMZM2G149865 or GRMZM2G111224 or GRMZM2G454789 or GRMZM2G111224 or GRMZM2G158170 or GRMZM2G111224 or GRMZM2G137366 or GRMZM2G111224 or GRMZM2G180458 or GRMZM2G111224 or GRMZM2G145008 or GRMZM2G111224 or GRMZM2G524711 or GRMZM2G111224 or GRMZM2G074208 or GRMZM2G111224 or GRMZM5G846399 or GRMZM2G111224 or GRMZM2G116526 or GRMZM2G111224 or GRMZM2G016546 or GRMZM2G434696 or GRMZM2G113640 or GRMZM2G434696 or GRMZM2G099630 or GRMZM2G434696 or GRMZM2G149865 or GRMZM2G434696 or GRMZM2G454789 or GRMZM2G434696 or GRMZM2G158170 or GRMZM2G434696 or GRMZM2G137366 or GRMZM2G434696 or GRMZM2G180458 or GRMZM2G434696 or GRMZM2G145008 or GRMZM2G434696 or GRMZM2G524711 or GRMZM2G434696 or GRMZM2G074208 or GRMZM2G434696 or GRMZM5G846399 or GRMZM2G434696 or GRMZM2G116526 or GRMZM2G434696 or GRMZM2G016546 or GRMZM2G113640 or GRMZM2G099630 or GRMZM2G113640 or GRMZM2G149865 or GRMZM2G113640 or GRMZM2G454789 or GRMZM2G113640 or GRMZM2G158170 or GRMZM2G113640 or GRMZM2G137366 or GRMZM2G113640 or GRMZM2G180458 or GRMZM2G113640 or GRMZM2G145008 or GRMZM2G113640 or GRMZM2G524711 or GRMZM2G113640 or GRMZM2G074208 or GRMZM2G113640 or GRMZM5G846399 or GRMZM2G113640 or GRMZM2G116526 or GRMZM2G113640 or GRMZM2G016546 or GRMZM2G099630 or GRMZM2G149865 or GRMZM2G099630 or GRMZM2G454789 or GRMZM2G099630 or GRMZM2G158170 or GRMZM2G099630 or GRMZM2G137366 or GRMZM2G099630 or GRMZM2G180458 or GRMZM2G099630 or GRMZM2G145008 or GRMZM2G099630 or GRMZM2G524711 or GRMZM2G099630 or GRMZM2G074208 or GRMZM2G099630 or GRMZM5G846399 or GRMZM2G099630 or GRMZM2G116526 or GRMZM2G099630 or GRMZM2G016546 or GRMZM2G149865 or GRMZM2G454789 or GRMZM2G149865 or GRMZM2G158170 or GRMZM2G149865 or GRMZM2G137366 or GRMZM2G149865 or GRMZM2G180458 or GRMZM2G149865 or GRMZM2G145008 or GRMZM2G149865 or GRMZM2G524711 or GRMZM2G149865 or GRMZM2G074208 or GRMZM2G149865 or GRMZM5G846399 or GRMZM2G149865 or GRMZM2G116526 or GRMZM2G149865 or GRMZM2G016546 or GRMZM2G454789 or GRMZM2G158170 or GRMZM2G454789 or GRMZM2G137366 or GRMZM2G454789 or GRMZM2G180458 or GRMZM2G454789 or GRMZM2G145008 or GRMZM2G454789 or GRMZM2G524711 or GRMZM2G454789 or GRMZM2G074208 or GRMZM2G454789 or GRMZM5G846399 or GRMZM2G454789 or GRMZM2G116526 or GRMZM2G454789 or GRMZM2G016546 or GRMZM2G158170 or GRMZM2G137366 or GRMZM2G158170 or GRMZM2G180458 or GRMZM2G158170 or GRMZM2G145008 or GRMZM2G158170 or GRMZM2G524711 or GRMZM2G158170 or GRMZM2G074208 or GRMZM2G158170 or GRMZM5G846399 or GRMZM2G158170 or GRMZM2G116526 or GRMZM2G158170 or GRMZM2G016546 or GRMZM2G137366 or GRMZM2G180458 or GRMZM2G137366 or GRMZM2G145008 or GRMZM2G137366 or GRMZM2G524711 or GRMZM2G137366 or GRMZM2G074208 or GRMZM2G137366 or GRMZM5G846399 or GRMZM2G137366 or GRMZM2G116526 or GRMZM2G137366 or GRMZM2G016546 or GRMZM2G180458 or GRMZM2G145008 or GRMZM2G180458 or GRMZM2G524711 or GRMZM2G180458 or GRMZM2G074208 or GRMZM2G180458 or GRMZM5G846399 or GRMZM2G180458 or GRMZM2G116526 or GRMZM2G180458 or GRMZM2G016546 or GRMZM2G145008 or GRMZM2G524711 or GRMZM2G145008 or GRMZM2G074208 or GRMZM2G145008 or GRMZM5G846399 or GRMZM2G145008 or GRMZM2G116526 or GRMZM2G145008 or GRMZM2G016546 or GRMZM2G524711 or GRMZM2G074208 or GRMZM2G524711 or GRMZM5G846399 or GRMZM2G524711 or GRMZM2G116526 or GRMZM2G524711 or GRMZM2G016546 or GRMZM2G074208 or GRMZM5G846399 or GRMZM2G074208 or GRMZM2G116526 or GRMZM2G074208 or GRMZM2G016546 or GRMZM5G846399 or GRMZM2G116526 or GRMZM5G846399 or GRMZM2G016546 or GRMZM2G116526 or GRMZM2G016546

1028. MR00711[c]
   S-Adenosyl-L-Methionine + Chrysosplenol C -> Chrysosplenetin + Adenosyl-Homo-Cys + H+  (cytosol)

1029. (rev) (MR00134[c]_REV)
   Ubiquinol + Adenosyl-Homo-Cys + H+ -> 2-Octaprenyl-3-Methyl-5-Hydroxy-6-Methoxy-1,4-Benzoquinone + S-Adenosyl-L-Methionine  (cytosol)
   Genes: GRMZM2G028552 or GRMZM2G076169 or GRMZM2G028552 or GRMZM2G052418 or GRMZM2G076169 or GRMZM2G052418

1030. MR00853[c]
   S-Adenosyl-L-Methionine + phosphatidyl-N-dimethylethanolamine -> Phosphatidylcholine + Adenosyl-Homo-Cys  (cytosol)
   Genes: GRMZM2G034697

1031. (rev) (MR00349[c]_REV)
   Methyl Farnesoate + Adenosyl-Homo-Cys -> Farnesoic Acid + S-Adenosyl-L-Methionine  (cytosol)
   Genes: GRMZM2G168299

1032. MR00918[c]
   Protein-Glutamates + S-Adenosyl-L-Methionine -> Protein-L-Glutamate-O4-Methyl-Ester + Adenosyl-Homo-Cys  (cytosol)
   Genes: GRMZM2G096153

1033. (rev) (MR00355[c]_REV)
   3-Methoxy-4-Hydroxy-5-Polyprenylbenzoate + Adenosyl-Homo-Cys + H+ -> 34-Dihydroxy-5-Polyprenylbenzoates + S-Adenosyl-L-Methionine  (cytosol)
   Genes: GRMZM2G028552 or GRMZM2G076169 or GRMZM2G028552 or GRMZM2G052418 or GRMZM2G076169 or GRMZM2G052418

1034. S-Adenosyl-L-methionine hydrolase (R00175[c])
   H2O + S-Adenosyl-L-Methionine -> Homo-Ser + 5-Methylthioadenosine  (cytosol)

1035. (fwd) (MR00015[c]_FWD)
   S-Adenosyl-L-Methionine + Protein-C-Terminal-S-Etc-Cysteine -> Adenosyl-Homo-Cys + Protein-C-Terminal-S-Farnesyl-L-Cysteine  (cytosol)
   Genes: GRMZM2G004320

1036. (rev) (MR00356[c]_REV)
   Adenosyl-Homo-Cys + H+ + Ubiquinol -> Demethylated-Ubiquinols + S-Adenosyl-L-Methionine  (cytosol)
   Genes: GRMZM2G028552 or GRMZM2G076169 or GRMZM2G028552 or GRMZM2G052418 or GRMZM2G076169 or GRMZM2G052418